Bifidobacterium_longum_subsp__infantis_ATCC_15697_=_JCM_1222_SEED_model (Waschina/gapseqEval): Drug metabolism - cytochrome P450
Organism: Bifidobacterium longum
3 reactions and 1 gene.
The model file names no subsystems; reactions are grouped by the subsystem or pathway that their identifiers have in BiGG, VMH, KEGG or MetaCyc, so a group may be only a fragment of its pathway.

1. 4-hydroxy-5-phenyltetrahydro-1,3-oxazin-2-one:NAD+ oxidoreductase (rxn11838_c0), EC 1.1.1.1
   NAD + 4-Hydroxy-5-phenyltetrahydro-1,3-oxazin-2-one ⇌ NADH + H+ + 5-Phenyl-1,3-oxazinane-2,4-dione  (cytosol_0)
   Genes: fig|391904.5.peg.2249

2. alcophosphamide:NAD+ oxidoreductase (rxn11809_c0), EC 1.1.1.1
   NADH + H+ + Aldophosphamide ⇌ NAD + Alcophosphamide  (cytosol_0)
   Genes: fig|391904.5.peg.2249

3. 2-phenyl-1,3-propanediol monocarbamate:NAD+ oxidoreductase (rxn11834_c0), EC 1.1.1.1
   NAD + 2-Phenyl-1,3-propanediol monocarbamate ⇌ NADH + H+ + 3-Carbamoyl-2-phenylpropionaldehyde  (cytosol_0)
   Genes: fig|391904.5.peg.2249